KBase model GCF_000196115.1: Ubiquinone and other terpenoid-quinone biosynthesis
Organism: Rhodopirellula baltica SH 1
12 reactions and 3 genes.
The model file names no subsystems; reactions are grouped by the subsystem or pathway that their identifiers have in BiGG, VMH, KEGG or MetaCyc, so a group may be only a fragment of its pathway.

1. L-Tyrosine:2-oxoglutarate aminotransferase, EC 2.6.1.1, 2.6.1.5, 2.6.1.57
   2-Oxoglutarate + L-Tyrosine <=> L-Glutamate + p-hydroxyphenylpyruvate  (cytosol)
   Genes: (RB8219 and RB12864) or RB7661

2. rxn03397_c0, EC 2.1.1.201
   S-Adenosyl-L-methionine + 2-Octaprenyl-6-methoxy-1,4-benzoquinone => S-Adenosyl-homocysteine + H+ + 2-Octaprenyl-3-methyl-6-methoxy-1,4-benzoquinone  (cytosol)

3. 2-Octaprenyl-3-methyl-6-methoxy-1,4-benzoquinone ,NADPH2:oxygen oxidoreductase, EC 1.14.13.-
   NADPH + O2 + H+ + 2-Octaprenyl-3-methyl-6-methoxy-1,4-benzoquinone => H2O + NADP + 2-Octaprenyl-3-methyl-5-hydroxy-6-methoxy-1,4-benzoquinone  (cytosol)

4. 3-demethylubiquinone-9 3-o-methyltransferase, EC 2.1.1.64
   S-Adenosyl-L-methionine + 2-Octaprenyl-3-methyl-5-hydroxy-6-methoxy-1,4-benzoquinone => S-Adenosyl-homocysteine + H+ + Ubiquinone-8  (cytosol)

5. S-adenosyl-L-methionine:3-(all-trans-octaprenyl)benzene-1,2-diol 2-O-methyltransferase, EC 2.1.1.222
   S-Adenosyl-L-methionine + 2-Octaprenyl-6-hydroxyphenol => S-Adenosyl-homocysteine + H+ + 2-Octaprenyl-6-methoxyphenol  (cytosol)

6. Chorismate hydroxymutase, EC 5.4.4.2, 5.4.99.6
   Chorismate => Isochorismate  (cytosol)

7. chorismate pyruvate-lyase (4-hydroxybenzoate-forming), EC 4.1.3.40
   Chorismate => Pyruvate + 4-Hydroxybenzoate  (cytosol)

8. all-trans-octaprenyl-diphosphate:4-hydroxybenzoate 3-octaprenyltransferase, EC 2.5.1.-, 2.5.1.39
   4-Hydroxybenzoate + Farnesylfarnesylgeraniol => PPi + H+ + 3-Octaprenyl-4-hydroxybenzoate  (cytosol)

9. 3-octaprenyl-4-hydroxybenzoate carboxy-lyase, EC 4.1.1.-
   H+ + 3-Octaprenyl-4-hydroxybenzoate => CO2 + 2-Octaprenylphenol  (cytosol)

10. (1R,6R)-6-hydroxy-2-succinylcyclohexa-2,4-diene-1-carboxylate hydrolyase (2-succinylbenzoate-forming), EC 4.2.1.113
   SHCHC => H2O + Succinylbenzoate  (cytosol)

11. O-Succinylbenzoate:CoA ligase (AMP-forming), EC 6.2.1.26
   ATP + CoA + Succinylbenzoate => PPi + AMP + H+ + Succinylbenzoyl-CoA  (cytosol)

12. O-Succinylbenzoyl-CoA 1,4-dihydroxy-2-naphthoate-lyase, EC 4.1.3.36
   Succinylbenzoyl-CoA => CoA + 1-4-Dihydroxy-2-naphthoate  (cytosol)